Pyruvate metabolism in Methanosphaera stadtmanae (strain ATCC 43021 / DSM 3091 / JCM 11832 / MCB-3)
Subsystem of Path2Models BMID000000141268, a genome-scale metabolic model of Methanosphaera stadtmanae (strain ATCC 43021 / DSM 3091 / JCM 11832 / MCB-3). It holds 25 reactions and 38 genes.
The model assigns no subsystems; reactions are grouped by the KEGG pathway of their KEGG reaction, so a group may be only a fragment of its pathway. Arrows are two-way because the pipeline did not curate directions.

1. Acetyl-CoA:acetyl-CoA C-acetyltransferase, EC 2.3.1.16, 2.3.1.9
   CoA + acetoacetyl-CoA(4-) <=> 2 acetyl-CoA(4-)  (intracellular)
   Genes: MSP_RS00575

2. pyruvate:ferredoxin 2-oxidoreductase (CoA-acetylating), EC 1.2.7.-, 1.2.7.1
   H(+) + CO(2) + reduced ferredoxin + acetyl-CoA(4-) <=> CoA + oxidized ferredoxin + pyruvate  (intracellular)
   Genes: MSP_RS01685 or porD or porA or porB or MSP_RS05335 or MetaCyc_GJEZ_334_MONOMER or MetaCyc_GJEZ_337_MONOMER

3. Pyruvate:carbon-dioxide ligase (ADP-forming), EC 6.4.1.1
   pyruvate + ATP + bicarbonate <=> H(+) + oxaloacetate + ADP + phosphate  (intracellular)
   Genes: MSP_RS04555 or oadA or MetaCyc_GJEZ_914_MONOMER

4. (S)-malate:NAD+ oxidoreductase, EC 1.1.1.299, 1.1.1.37, 1.1.1.38
   H(+) + NADH(2-) + oxaloacetate <=> NAD(+) + (S)-malate  (intracellular)
   Genes: MSP_RS03375 or MetaCyc_GJEZ_672_MONOMER

5. (S)-malate hydro-lyase (fumarate-forming), EC 4.2.1.2
   H2O + fumarate(2-) <=> (S)-malate  (intracellular)
   Genes: MSP_RS01705 or MSP_RS03945 or MetaCyc_GJEZ_338_MONOMER or MetaCyc_GJEZ_791_MONOMER

6. (S)-malate:NADP+ oxidoreductase, EC 1.1.1.299, 1.1.1.82
   H(+) + oxaloacetate + NADPH <=> NADP(+) + (S)-malate  (intracellular)
   Genes: MSP_RS03375

7. (S)-malate:NAD+ oxidoreductase (decarboxylating), EC 1.1.1.38, 1.1.1.39, 1.1.1.40, 4.1.1.3
   NAD(+) + (S)-malate <=> NADH(2-) + CO(2) + pyruvate  (intracellular)

8. pyruvate:thiamin diphosphate acetaldehydetransferase (decarboxylating), EC 1.2.4.1, 2.2.1.6, 4.1.1.1
   H(+) + H(+) + pyruvate + Thiamine diphosphate <=> CO(2) + 2-Hydroxyethyl-ThPP  (intracellular)
   Genes: ilvN or MSP_RS00130 or ilvN or ilvB or MSP_RS03040 or MSP_RS05335 or MSP_RS01685 or porD or porA or porB

9. R03270, EC 1.2.4.1
   H(+) + [Dihydrolipoyllysine-residue acetyltransferase] S-acetyldihydrolipoyllysine + Thiamine diphosphate <=> 2-Hydroxyethyl-ThPP + Enzyme N6-(lipoyl)lysine  (intracellular)
   Genes: MSP_RS05335 or MSP_RS01685 or porD or porA or porB

10. enzyme N6-(dihydrolipoyl)lysine:NAD+ oxidoreductase, EC 1.8.1.4
   H(+) + NADH(2-) + Enzyme N6-(lipoyl)lysine <=> dihydrolipoylprotein + NAD(+)  (intracellular)
   Genes: MSP_RS05335 or MSP_RS06895 or MSP_RS06900 or MSP_RS06905 or MSP_RS06910 or MSP_RS01685 or porD or porA or porB

11. acetyl-CoA:enzyme N6-(dihydrolipoyl)lysine S-acetyltransferase, EC 2.3.1.12
   dihydrolipoylprotein + acetyl-CoA(4-) <=> CoA + [Dihydrolipoyllysine-residue acetyltransferase] S-acetyldihydrolipoyllysine  (intracellular)
   Genes: MSP_RS05335 or MSP_RS01685 or porD or porA or porB

12. oxaloacetate carboxy-lyase (pyruvate-forming), EC 1.1.1.38, 1.1.1.40, 4.1.1.-, 4.1.1.3
   H(+) + oxaloacetate <=> CO(2) + pyruvate  (intracellular)
   Genes: MSP_RS04555 or oadA or MetaCyc_GJEZ_1173_MONOMER

13. (S)-Malate:NADP+ oxidoreductase(oxaloacetate-decarboxylating), EC 1.1.1.38, 1.1.1.39, 1.1.1.40, 4.1.1.3
   CO(2) + pyruvate + NADPH <=> NADP(+) + (S)-malate  (intracellular)

14. ATP:oxaloacetate carboxy-lyase (transphosphorylating;phosphoenolpyruvate-forming), EC 4.1.1.49
   CO(2) + ADP + phosphoenolpyruvate <=> ATP + oxaloacetate  (intracellular)

15. ATP:pyruvate,water phosphotransferase, EC 2.7.9.2
   H2O + pyruvate + ATP <=> 2 H(+) + AMP + phosphoenolpyruvate + phosphate  (intracellular)
   Genes: ppsA or MetaCyc_GJEZ_328_MONOMER

16. ATP:pyruvate 2-O-phosphotransferase, EC 2.7.1.40
   pyruvate + ATP <=> H(+) + ADP + phosphoenolpyruvate  (intracellular)
   Genes: ndk or ppsA

17. NTP:pyruvate O2-phosphotransferase, EC 2.7.1.40
   pyruvate + ribonucleoside triphosphate <=> ribonucleoside diphosphate + phosphoenolpyruvate  (intracellular)
   Genes: ppsA

18. Acetyl-CoA:formate C-acetyltransferase, EC 1.97.1.4, 2.3.1.54
   CoA + pyruvate <=> acetyl-CoA(4-) + formate  (intracellular)
   Genes: MSP_RS01685 or porD or porA or porB or MSP_RS05335

19. acetyl-CoA:3-methyl-2-oxobutanoate C-acetyltransferase (thioester-hydrolysing, carboxymethyl-forming), EC 2.3.3.13, 4.1.3.12
   H2O + acetyl-CoA(4-) + 3-methyl-2-oxobutanoate <=> H(+) + CoA + (2S)-2-isopropylmalate(2-)  (intracellular)
   Genes: MSP_RS00995 or MSP_RS05445 or MetaCyc_GJEZ_199_MONOMER or MetaCyc_GJEZ_1099_MONOMER

20. acetyl adenylate:CoA acetyltransferase, EC 6.2.1.1
   H(+) + AMP + acetyl-CoA(4-) <=> CoA + acetyl AMP  (intracellular)
   Genes: MSP_RS01340

21. ATP:acetate adenylyltransferase, EC 6.2.1.1
   H(+) + acetate + ATP <=> diphosphate(3-) + acetyl AMP  (intracellular)
   Genes: MSP_RS01340

22. Acetate:CoA ligase (ADP-forming), EC 6.2.1.13
   CoA + acetate + ATP <=> acetyl-CoA(4-) + ADP + phosphate  (intracellular)
   Genes: MSP_RS01340 or MetaCyc_GJEZ_919_MONOMER

23. acetyl-CoA:phosphate acetyltransferase, EC 2.3.1.8
   CoA + acetyl phosphate(2-) <=> acetyl-CoA(4-) + phosphate  (intracellular)
   Genes: MetaCyc_GJEZ_1181_MONOMER

24. Succinate:ubiquinone oxidoreductase, EC 1.3.5.1
   succinate(2-) + Ubiquinone <=> Ubiquinol + fumarate(2-)  (intracellular)
   Genes: tfrA or tfrB

25. ATP:acetate phosphotransferase, EC 2.7.2.1, 2.7.2.15
   acetyl phosphate(2-) + ADP <=> acetate + ATP  (intracellular)